Glycerophospholipid metabolism in Enterococcus faecalis B2211
Subsystem of AGORA2 Enterococcus faecalis B2211, a genome-scale metabolic model of Enterococcus faecalis B2211, version 2.01. It holds 155 reactions and 21 genes.

1. 14-methyl-hexa-decanoyl-ACP[acyl-carrier-protein] transferase (AIHPDCOATA), EC 2.3.1.180
   14-methyl-hexa-decanoyl-ACP + CoA <=> acyl carrier protein + fa12coa,Anteiso-C17:0 CoA Anteisoheptadecanoyl-CoA  (cytosol)
   Genes: SOC_RS16725

2. 2-methylbutanoyl-CoA[acyl-carrier-protein] transferase (2MBCOATA), EC 2.3.1.180
   2-methylbutanoyl-CoA(4-) + acyl carrier protein <=> 2-methylbutanoyl-ACP,2-methylbutyryl-ACP + CoA  (cytosol)
   Genes: SOC_RS16725

3. 12-methyl-tetra-decanoyl-ACP[acyl-carrier-protein] transferase (AIPDCOATA), EC 2.3.1.180
   12-methyl-tetra-decanoyl-ACP + CoA <=> acyl carrier protein + fa4coa,Anteiso-C15:0 CoA Anteisopentadecanoyl-CoA  (cytosol)
   Genes: SOC_RS16725

4. 2-methylpropionyl-CoA[acyl-carrier-protein] transferase (IBCOATA), EC 2.3.1.180
   acyl carrier protein + isobutyryl-CoA(4-) <=> 2-methylpropionyl-ACP,isobutyryl-ACP + CoA  (cytosol)
   Genes: SOC_RS16725

5. 14-methyl-pentadecanoyl-ACP[acyl-carrier-protein] transferase (IHDCOATA), EC 2.3.1.180
   14-methyl-pentadecanoyl-ACP + CoA <=> acyl carrier protein + fa6coa,Iso-C16:0 CoA Isohexadecanoyl-CoA  (cytosol)
   Genes: SOC_RS16725

6. 15-methyl-hexa-decanoyl-ACP[acyl-carrier-protein] transferase (IHPDCOATA), EC 2.3.1.180
   15-methyl-hexa-decanoyl-ACP + CoA <=> acyl carrier protein + fa11coa, Iso-C17:0 CoA Isoheptadecanoyl-CoA  (cytosol)
   Genes: SOC_RS16725

7. 13-methyl-tetra-decanoyl-ACP[acyl-carrier-protein] transferase (IPDCOATA), EC 2.3.1.180
   13-methyl-tetra-decanoyl-ACP + CoA <=> acyl carrier protein + fa3coa,Iso-C15:0 CoA Isopentadecanoyl-CoA  (cytosol)
   Genes: SOC_RS16725

8. 12-methyl-tridecanoyl-ACP[acyl-carrier-protein] transferase (ITDCOATA), EC 2.3.1.180
   12-methyl-tridecanoyl-ACP + CoA <=> acyl carrier protein + fa1coa,Iso-C14:0 CoA Isotetradecanoyl-CoA  (cytosol)
   Genes: SOC_RS16725

9. 3-methylbutanoyl-CoA[acyl-carrier-protein] transferase (IVCOATA), EC 2.3.1.180
   acyl carrier protein + Isovaleryl-CoA <=> 3-methylbutanoyl-ACP,isovaleryl-ACP + CoA  (cytosol)
   Genes: SOC_RS16725

10. hexadecanoyl-ACP[acyl-carrier-protein] transferase (PMTCOATA), EC 2.3.1.180
   CoA + Palmitoyl-ACP (n-C16:0ACP) <=> acyl carrier protein + Palmitoyl-CoA (n-C16:0CoA)  (cytosol)
   Genes: SOC_RS16725

11. stearyl-ACP[acyl-carrier-protein] transferase (STCOATA), EC 2.3.1.180
   CoA + Octadecanoyl-ACP (n-C18:0ACP) <=> acyl carrier protein + Stearoyl-CoA (n-C18:0CoA)  (cytosol)
   Genes: SOC_RS16725

12. tetradecanoyl-ACP[acyl-carrier-protein] transferase (TDCOATA), EC 2.3.1.180
   CoA + Myristoyl-ACP (n-C14:0ACP) <=> acyl carrier protein + Tetradecanoyl-CoA (n-C14:0CoA)  (cytosol)
   Genes: SOC_RS16725

13. myristoyl-1-acylglycerol-3-phosphate O-acyltransferase (ACOAAGPAT140), EC 2.3.1.51
   1-tetradecanoyl-sn-glycerol 3-phosphate + Tetradecanoyl-CoA (n-C14:0CoA) => CoA + 1,2-ditetradecanoyl-sn-glycerol 3-phosphate  (cytosol)
   Genes: SOC_RS15830

14. CDP-diacylglycerol synthetase (n-C14:0) (DASYN140), EC 2.7.7.41
   CTP + H+ + 1,2-ditetradecanoyl-sn-glycerol 3-phosphate => CDP-1,2-ditetradecanoylglycerol + Diphosphate  (cytosol)
   Genes: SOC_RS15080

15. Phosphatidylglycerol synthase (n-C14:0) (PGSA140), EC 2.7.8.5
   CDP-1,2-ditetradecanoylglycerol + Glycerol 3-phosphate => CMP + H+ + Phosphatidylglycerophosphate (ditetradecanoyl, n-C14:0)  (cytosol)
   Genes: SOC_RS18420

16. stearoyl-1-acylglycerol-3-phosphate O-acyltransferase (ACOAAGPAT180), EC 2.3.1.51
   1-octadecanoyl-sn-glycerol 3-phosphate + Stearoyl-CoA (n-C18:0CoA) => CoA + 1,2-dioctadecanoyl-sn-glycerol 3-phosphate  (cytosol)
   Genes: SOC_RS15830

17. CDP-diacylglycerol synthetase (n-C18:0) (DASYN180), EC 2.7.7.41
   CTP + H+ + 1,2-dioctadecanoyl-sn-glycerol 3-phosphate => CDP-1,2-dioctadecanoylglycerol + Diphosphate  (cytosol)
   Genes: SOC_RS15080

18. Phosphatidylglycerol synthase (n-C18:0) (PGSA180), EC 2.7.8.5
   CDP-1,2-dioctadecanoylglycerol + Glycerol 3-phosphate => CMP + H+ + Phosphatidylglycerophosphate (dioctadecanoyl, n-C18:0)  (cytosol)
   Genes: SOC_RS18420

19. phosphatidylglycerol phosphate phosphatase (n-C18:0) (PGPP180), EC 3.1.3.27
   H2O + Phosphatidylglycerophosphate (dioctadecanoyl, n-C18:0) => Phosphatidylglycerol (dioctadecanoyl, n-C18:0) + phosphate  (cytosol)

20. stearoyl-cardiolipin synthase (CLPNS180), EC 2.7.8.-
   2 Phosphatidylglycerol (dioctadecanoyl, n-C18:0) <=> cardiolipin (tetraoctadecanoyl, n-C18:0) + Glycerol  (cytosol)
   Genes: SOC_RS06325 or SOC_RS11100

21. myristoyl-cardiolipin synthase (CLPNS140), EC 2.7.8.-
   2 Phosphatidylglycerol (ditetradecanoyl, n-C14:0) <=> cardiolipin (tetratetradecanoyl, n-C14:0) + Glycerol  (cytosol)
   Genes: SOC_RS11100 or SOC_RS06325

22. palmitoyl-cardiolipin synthase (CLPNS160), EC 2.7.8.-
   2 Phosphatidylglycerol (dihexadecanoyl, n-C16:0) <=> cardiolipin (tetrahexadecanoyl, n-C16:0) + Glycerol  (cytosol)
   Genes: SOC_RS11100 or SOC_RS06325

23. anteisopentadecanoyl-cardiolipin synthase (CLPNSAI15), EC 2.7.8.-
   2 Phosphatidylglycerol (12-methyl-tetradecanoyl, anteiso-C15) <=> cardiolipin (12-methyl-tetradecanoyl, anteiso-C15) + Glycerol  (cytosol)
   Genes: SOC_RS11100 or SOC_RS06325

24. anteisoheptadecanoyl-cardiolipin synthase (CLPNSAI17), EC 2.7.8.-
   2 Phosphatidylglycerol (14-methyl-hexadecanoyl, anteiso-C17) <=> cardiolipin (14-methyl-hexadecanoyl, anteiso-C17) + Glycerol  (cytosol)
   Genes: SOC_RS11100 or SOC_RS06325

25. isotetradecanoyl-cardiolipin synthase (CLPNSI14), EC 2.7.8.-
   2 Phosphatidylglycerol (12-methyltridecanoyl, iso-C14) <=> cardiolipin (12-methyl-tridecanoyl, iso-C14) + Glycerol  (cytosol)
   Genes: SOC_RS06325 or SOC_RS11100

26. isopentadecanoyl-cardiolipin synthase (CLPNSI15), EC 2.7.8.-
   2 Phosphatidylglycerol (13-methyltetradecanoyl, iso-C15) <=> cardiolipin (13-methyl-tetradecanoyl, iso-C15) + Glycerol  (cytosol)
   Genes: SOC_RS11100 or SOC_RS06325

27. isohexadecanoyl-cardiolipin synthase (CLPNSI16), EC 2.7.8.-
   2 Phosphatidylglycerol (14-methylpentadecanoyl, iso-C16) <=> cardiolipin (14-methyl-pentadecanoyl, iso-C16) + Glycerol  (cytosol)
   Genes: SOC_RS11100 or SOC_RS06325

28. isoheptadecanoyl-cardiolipin synthase (CLPNSI17), EC 2.7.8.-
   2 Phosphatidylglycerol (15-methyl-hexadecanoyl, iso-C17) <=> cardiolipin (15-methyl-hexadecanoyl, iso-C17) + Glycerol  (cytosol)
   Genes: SOC_RS06325 or SOC_RS11100

29. Glycerol dehydrogenase (GLYCDx), EC 1.1.1.6
   Glycerol + NAD+ => glycerone + H+ + NADH  (cytosol)
   Genes: SOC_RS09905 or SOC_RS07560 or SOC_RS18395

30. Glycerol Kinase (GLYK), EC 2.7.1.30
   ATP + Glycerol => ADP + Glycerol 3-phosphate + H+  (cytosol)
   Genes: SOC_RS12605

31. glycerol-3-phosphate acyltransferase (C12:0) (G3PAT120), EC 2.3.1.15
   Dodecanoyl-ACP (n-C12:0ACP) + Glycerol 3-phosphate => 1-acyl-sn-glycerol 3-phosphate(2-) + acyl carrier protein  (cytosol)
   Genes: SOC_RS18260 and SOC_RS11255

32. 1-tetradecanoyl-sn-glycerol 3-phosphate O-acyltransferase (n-C12:0) (AGPAT120), EC 2.3.1.51
   1-acyl-sn-glycerol 3-phosphate(2-) + Dodecanoyl-ACP (n-C12:0ACP) => acyl carrier protein + 1,2-didodecanoyl-sn-glycerol 3-phosphate  (cytosol)
   Genes: SOC_RS15830

33. CDP-diacylglycerol synthetase (n-C12:0) (DASYN120), EC 2.7.7.41
   CTP + H+ + 1,2-didodecanoyl-sn-glycerol 3-phosphate => CDP-1,2-didodecanoylglycerol + Diphosphate  (cytosol)
   Genes: SOC_RS15080

34. Phosphatidylglycerol synthase (n-C12:0) (PGSA120), EC 2.7.8.5
   CDP-1,2-didodecanoylglycerol + Glycerol 3-phosphate => CMP + H+ + Phosphatidylglycerophosphate (didodecanoyl, n-C12:0)  (cytosol)
   Genes: SOC_RS18420

35. Lysophospholipase L1 (2-acylglycerophosphotidate, n-C12:0) (LPLIPAL1A120), EC 3.1.1.5
   1-acyl-sn-glycerol 3-phosphate(2-) + H2O => laurate + Glycerol 3-phosphate + H+  (cytosol)
   Genes: SOC_RS04660

36. glycerol-3-phosphate acyltransferase (C14:0) (G3PAT140), EC 2.3.1.15
   Glycerol 3-phosphate + Myristoyl-ACP (n-C14:0ACP) => 1-tetradecanoyl-sn-glycerol 3-phosphate + acyl carrier protein  (cytosol)
   Genes: SOC_RS18260 and SOC_RS11255

37. 1-tetradecanoyl-sn-glycerol 3-phosphate O-acyltransferase (n-C14:0) (AGPAT140), EC 2.3.1.51
   1-tetradecanoyl-sn-glycerol 3-phosphate + Myristoyl-ACP (n-C14:0ACP) => acyl carrier protein + 1,2-ditetradecanoyl-sn-glycerol 3-phosphate  (cytosol)
   Genes: SOC_RS15830

38. Lysophospholipase L1 (2-acylglycerophosphotidate, n-C14:0) (LPLIPAL1A140), EC 3.1.1.5
   1-tetradecanoyl-sn-glycerol 3-phosphate + H2O => Glycerol 3-phosphate + H+ + tetradecanoate (n-C14:0)  (cytosol)
   Genes: SOC_RS04660

39. glycerol-3-phosphate acyltransferase (C14:1) (G3PAT141), EC 2.3.1.15
   Glycerol 3-phosphate + cis-tetradec-7-enoyl-[acyl-carrier protein] (n-C14:1) => 1-tetradec-7-enoyl-sn-glycerol 3-phosphate + acyl carrier protein  (cytosol)
   Genes: SOC_RS11255 and SOC_RS18260

40. 1-tetradec-7-enoyl-sn-glycerol 3-phosphate O-acyltransferase (n-C14:1) (AGPAT141), EC 2.3.1.51
   1-tetradec-7-enoyl-sn-glycerol 3-phosphate + cis-tetradec-7-enoyl-[acyl-carrier protein] (n-C14:1) => acyl carrier protein + 1,2-ditetradec-7-enoyl-sn-glycerol 3-phosphate  (cytosol)
   Genes: SOC_RS15830

41. CDP-diacylglycerol synthetase (n-C14:1) (DASYN141), EC 2.7.7.41
   CTP + H+ + 1,2-ditetradec-7-enoyl-sn-glycerol 3-phosphate => CDP-1,2-ditetradec-7-enoylglycerol + Diphosphate  (cytosol)
   Genes: SOC_RS15080

42. Phosphatidylglycerol synthase (n-C14:1) (PGSA141), EC 2.7.8.5
   CDP-1,2-ditetradec-7-enoylglycerol + Glycerol 3-phosphate => CMP + H+ + Phosphatidylglycerophosphate (ditetradec-7-enoyl, n-C14:1)  (cytosol)
   Genes: SOC_RS18420

43. Lysophospholipase L1 (2-acylglycerophosphotidate, n-C14:1) (LPLIPAL1A141), EC 3.1.1.5
   1-tetradec-7-enoyl-sn-glycerol 3-phosphate + H2O => Glycerol 3-phosphate + H+ + tetradecenoate (n-C14:1)  (cytosol)
   Genes: SOC_RS04660

44. glycerol-3-phosphate acyltransferase (C16:0) (G3PAT160), EC 2.3.1.15
   Glycerol 3-phosphate + Palmitoyl-ACP (n-C16:0ACP) => 1-hexadecanoyl-sn-glycerol 3-phosphate + acyl carrier protein  (cytosol)
   Genes: SOC_RS18260 and SOC_RS11255

45. palmitoyl-1-acylglycerol-3-phosphate O-acyltransferase (ACOAAGPAT160), EC 2.3.1.51
   1-hexadecanoyl-sn-glycerol 3-phosphate + Palmitoyl-CoA (n-C16:0CoA) => CoA + 1,2-dihexadecanoyl-sn-glycerol 3-phosphate  (cytosol)
   Genes: SOC_RS15830

46. CDP-diacylglycerol synthetase (n-C16:0) (DASYN160), EC 2.7.7.41
   CTP + H+ + 1,2-dihexadecanoyl-sn-glycerol 3-phosphate => CDP-1,2-dihexadecanoylglycerol + Diphosphate  (cytosol)
   Genes: SOC_RS15080

47. Phosphatidylglycerol synthase (n-C16:0) (PGSA160), EC 2.7.8.5
   CDP-1,2-dihexadecanoylglycerol + Glycerol 3-phosphate => CMP + H+ + Phosphatidylglycerophosphate (dihexadecanoyl, n-C16:0)  (cytosol)
   Genes: SOC_RS18420

48. 1-hexadecanoyl-sn-glycerol 3-phosphate O-acyltransferase (n-C16:0) (AGPAT160), EC 2.3.1.51
   1-hexadecanoyl-sn-glycerol 3-phosphate + Palmitoyl-ACP (n-C16:0ACP) => acyl carrier protein + 1,2-dihexadecanoyl-sn-glycerol 3-phosphate  (cytosol)
   Genes: SOC_RS15830

49. Lysophospholipase L1 (2-acylglycerophosphotidate, n-C16:0) (LPLIPAL1A160), EC 3.1.1.5
   1-hexadecanoyl-sn-glycerol 3-phosphate + H2O => Glycerol 3-phosphate + H+ + Hexadecanoate (n-C16:0)  (cytosol)
   Genes: SOC_RS04660

50. glycerol-3-phosphate acyltransferase (C16:1) (G3PAT161), EC 2.3.1.15
   Glycerol 3-phosphate + cis-hexadec-9-enoyl-[acyl-carrier protein] (n-C16:1) => 1-hexadec-9-enoyl-sn-glycerol 3-phosphate + acyl carrier protein  (cytosol)
   Genes: SOC_RS18260 and SOC_RS11255

51. 1-hexadec-7-enoyl-sn-glycerol 3-phosphate O-acyltransferase (n-C16:1) (AGPAT161), EC 2.3.1.51
   1-hexadec-9-enoyl-sn-glycerol 3-phosphate + cis-hexadec-9-enoyl-[acyl-carrier protein] (n-C16:1) => acyl carrier protein + 1,2-dihexadec-9-enoyl-sn-glycerol 3-phosphate  (cytosol)
   Genes: SOC_RS15830

52. CDP-diacylglycerol synthetase (n-C16:1) (DASYN161), EC 2.7.7.41
   CTP + H+ + 1,2-dihexadec-9-enoyl-sn-glycerol 3-phosphate => CDP-1,2-dihexadec-9-enoylglycerol + Diphosphate  (cytosol)
   Genes: SOC_RS15080

53. Phosphatidylglycerol synthase (n-C16:1) (PGSA161), EC 2.7.8.5
   CDP-1,2-dihexadec-9-enoylglycerol + Glycerol 3-phosphate => CMP + H+ + Phosphatidylglycerophosphate (dihexadec-9-enoyl, n-C16:1)  (cytosol)
   Genes: SOC_RS18420

54. Lysophospholipase L1 (2-acylglycerophosphotidate, n-C16:1) (LPLIPAL1A161), EC 3.1.1.5
   1-hexadec-9-enoyl-sn-glycerol 3-phosphate + H2O => Glycerol 3-phosphate + H+ + Hexadecenoate (n-C16:1)  (cytosol)
   Genes: SOC_RS04660

55. glycerol-3-phosphate acyltransferase (C18:0) (G3PAT180), EC 2.3.1.15
   Glycerol 3-phosphate + Octadecanoyl-ACP (n-C18:0ACP) => 1-octadecanoyl-sn-glycerol 3-phosphate + acyl carrier protein  (cytosol)
   Genes: SOC_RS18260 and SOC_RS11255

56. 1-octadecanoyl-sn-glycerol 3-phosphate O-acyltransferase (n-C18:0) (AGPAT180), EC 2.3.1.51
   1-octadecanoyl-sn-glycerol 3-phosphate + Octadecanoyl-ACP (n-C18:0ACP) => acyl carrier protein + 1,2-dioctadecanoyl-sn-glycerol 3-phosphate  (cytosol)
   Genes: SOC_RS15830

57. Phosphatidate phosphatase (n-C18:0) (PAPA180), EC 3.1.3.4
   H2O + 1,2-dioctadecanoyl-sn-glycerol 3-phosphate => 1,2-Diacyl-sn-glycerol (dioctadecanoyl, n-C18:0) + phosphate  (cytosol)

58. diacylglycerol kinase (n-C18:0) (DAGK180), EC 2.7.1.107
   1,2-Diacyl-sn-glycerol (dioctadecanoyl, n-C18:0) + ATP => ADP + H+ + 1,2-dioctadecanoyl-sn-glycerol 3-phosphate  (cytosol)
   Genes: SOC_RS14680

59. Lysophospholipase L1 (2-acylglycerophosphotidate, n-C18:0) (LPLIPAL1A180), EC 3.1.1.5
   1-octadecanoyl-sn-glycerol 3-phosphate + H2O => Glycerol 3-phosphate + H+ + octadecanoate (n-C18:0)  (cytosol)
   Genes: SOC_RS04660

60. glycerol-3-phosphate acyltransferase (C18:1) (G3PAT181), EC 2.3.1.15
   Glycerol 3-phosphate + cis-octadec-11-enoyl-[acyl-carrier protein] (n-C18:1) => 1-octadec-11-enoyl-sn-glycerol 3-phosphate + acyl carrier protein  (cytosol)
   Genes: SOC_RS18260 and SOC_RS11255

61. 1-octadec-7-enoyl-sn-glycerol 3-phosphate O-acyltransferase (n-C18:1) (AGPAT181), EC 2.3.1.51
   1-octadec-11-enoyl-sn-glycerol 3-phosphate + cis-octadec-11-enoyl-[acyl-carrier protein] (n-C18:1) => acyl carrier protein + 1,2-dioctadec-11-enoyl-sn-glycerol 3-phosphate  (cytosol)
   Genes: SOC_RS15830

62. CDP-diacylglycerol synthetase (n-C18:1) (DASYN181), EC 2.7.7.41
   CTP + H+ + 1,2-dioctadec-11-enoyl-sn-glycerol 3-phosphate => CDP-1,2-dioctadec-11-enoylglycerol + Diphosphate  (cytosol)
   Genes: SOC_RS15080

63. Phosphatidylglycerol synthase (n-C18:1) (PGSA181), EC 2.7.8.5
   CDP-1,2-dioctadec-11-enoylglycerol + Glycerol 3-phosphate => CMP + H+ + Phosphatidylglycerophosphate (dioctadec-11-enoyl, n-C18:1)  (cytosol)
   Genes: SOC_RS18420

64. Lysophospholipase L1 (2-acylglycerophosphotidate, n-C18:1) (LPLIPAL1A181), EC 3.1.1.5
   1-octadec-11-enoyl-sn-glycerol 3-phosphate + H2O => Glycerol 3-phosphate + H+ + octadecenoate (n-C18:1)  (cytosol)
   Genes: SOC_RS04660

65. anteisopentadecanoyl-glycerol-3-phosphate O-acyltransferase (G3PATAI15), EC 2.3.1.15
   fa4coa,Anteiso-C15:0 CoA Anteisopentadecanoyl-CoA + Glycerol 3-phosphate + H+ => 1-anteisopentadecanoyl-sn-glycerol 3-phosphate (12-methyl-tetradecanoyl, anteiso-C15) + CoA  (cytosol)
   Genes: SOC_RS18260 and SOC_RS11255

66. anteisopentadecanoyl-1-acylglycerol-3-phosphate O-acyltransferase (ACOAAGPATAI15), EC 2.3.1.51
   1-anteisopentadecanoyl-sn-glycerol 3-phosphate (12-methyl-tetradecanoyl, anteiso-C15) + fa4coa,Anteiso-C15:0 CoA Anteisopentadecanoyl-CoA => CoA + H+ + 1,2-dianteisopentadecanoyl-sn-glycerol 3-phosphate (12-methyl-tetradecanoyl, anteiso-C15)  (cytosol)
   Genes: SOC_RS15830

67. anteisopentadecanoyl-phosphatidate cytidylyltransferase (DASYNAI15), EC 2.7.7.41
   CTP + H+ + 1,2-dianteisopentadecanoyl-sn-glycerol 3-phosphate (12-methyl-tetradecanoyl, anteiso-C15) => CDP-1,2-dianteisopentadecanoylglycerol (12-methyl-tetradecanoyl, anteiso-C15) + Diphosphate  (cytosol)
   Genes: SOC_RS15080

68. anteisopentadecanoyl-CDPdiacylglycerolsn-glycerol-3-phosphate 3-phosphatidyltransferase (PGSAAI15), EC 2.7.8.5
   CDP-1,2-dianteisopentadecanoylglycerol (12-methyl-tetradecanoyl, anteiso-C15) + Glycerol 3-phosphate => CMP + H+ + Phosphatidylglycerophosphate (12-methyl-tetradecanoyl, anteiso-C15)  (cytosol)
   Genes: SOC_RS18420

69. anteisoheptadecanoyl-glycerol-3-phosphate O-acyltransferase (G3PATAI17), EC 2.3.1.15
   fa12coa,Anteiso-C17:0 CoA Anteisoheptadecanoyl-CoA + Glycerol 3-phosphate => 1-anteisoheptadecanoyl-sn-glycerol 3-phosphate (14-methyl-hexadecanoyl, anteiso-C17) + CoA  (cytosol)
   Genes: SOC_RS11255 and SOC_RS18260

70. anteisoheptadecanoyl-1-acylglycerol-3-phosphate O-acyltransferase (ACOAAGPATAI17), EC 2.3.1.51
   1-anteisoheptadecanoyl-sn-glycerol 3-phosphate (14-methyl-hexadecanoyl, anteiso-C17) + fa12coa,Anteiso-C17:0 CoA Anteisoheptadecanoyl-CoA => CoA + 1,2-dianteisoheptadecanoyl-sn-glycerol 3-phosphate (14-methyl-hexadecanoyl, anteiso-C17)  (cytosol)
   Genes: SOC_RS15830

71. anteisoheptadecanoyl-phosphatidate cytidylyltransferase (DASYNAI17), EC 2.7.7.41
   CTP + H+ + 1,2-dianteisoheptadecanoyl-sn-glycerol 3-phosphate (14-methyl-hexadecanoyl, anteiso-C17) => CDP-1,2-dianteisoheptadecanoylglycerol (14-methyl-hexadecanoyl, anteiso-C17) + Diphosphate  (cytosol)
   Genes: SOC_RS15080

72. anteisoheptadecanoyl-CDPdiacylglycerolsn-glycerol-3-phosphate 3-phosphatidyltransferase (PGSAAI17), EC 2.7.8.5
   CDP-1,2-dianteisoheptadecanoylglycerol (14-methyl-hexadecanoyl, anteiso-C17) + Glycerol 3-phosphate => CMP + H+ + Phosphatidylglycerophosphate (14-methyl-hexadecanoyl, anteiso-C17)  (cytosol)
   Genes: SOC_RS18420

73. anteisoheptadecanoyl-Phosphatidylglycerophosphate phosphohydrolase (PGPPAI17), EC 3.1.3.27
   H2O + Phosphatidylglycerophosphate (14-methyl-hexadecanoyl, anteiso-C17) => Phosphatidylglycerol (14-methyl-hexadecanoyl, anteiso-C17) + phosphate  (cytosol)

74. anteisoheptadecanoyl-CDPdiacylglycerol-serine O-phosphatidyltransferase (PSSAAI17), EC 2.7.8.8
   CDP-1,2-dianteisoheptadecanoylglycerol (14-methyl-hexadecanoyl, anteiso-C17) + L-serine => CMP + H+ + Phosphatidylserine (14-methyl-hexadecanoyl, anteiso-C17)  (cytosol)

75. anteisoheptadecanoyl-phosphatidylserine decarboxylase (PSDAI17), EC 4.1.1.65
   H+ + Phosphatidylserine (14-methyl-hexadecanoyl, anteiso-C17) => CO2 + Phosphatidylethanolamine (14-methyl-hexadecanoyl, anteiso-C17)  (cytosol)

76. anteisoheptadecanoyl-phosphatidic acid phosphatase (PAAI17P), EC 3.1.3.4
   H2O + 1,2-dianteisoheptadecanoyl-sn-glycerol 3-phosphate (14-methyl-hexadecanoyl, anteiso-C17) => 1,2-Dianteisoheptadecanoyl-sn-glycerol + phosphate  (cytosol)

77. anteisoheptadecanoyl-UDP-glucosyltransferase (monoglucosyl) (AIHDUDPMG)
   1,2-Dianteisoheptadecanoyl-sn-glycerol + UDPglucose <=> H+ + Monoglucosyl-1,2 dianteisoheptadecanoylglycerol + UDP  (cytosol)

78. anteisoheptadecanoyl-UDP-glucosyltransferase (diglucosyl) (AIHDUPDG)
   Monoglucosyl-1,2 dianteisoheptadecanoylglycerol + UDPglucose <=> Diglucosyl-1,2 dianteisoheptadecanoylglycerol + H+ + UDP  (cytosol)

79. anteisoheptadecanoyl-Diacylglycerol kinase (IAHDGK), EC 2.7.1.107
   1,2-Dianteisoheptadecanoyl-sn-glycerol + ATP => ADP + H+ + 1,2-dianteisoheptadecanoyl-sn-glycerol 3-phosphate (14-methyl-hexadecanoyl, anteiso-C17)  (cytosol)
   Genes: SOC_RS14680

80. isotetradecanoyl-glycerol-3-phosphate O-acyltransferase (G3PATI14), EC 2.3.1.15
   Glycerol 3-phosphate + H+ + fa1coa,Iso-C14:0 CoA Isotetradecanoyl-CoA => 1-isotetradecanoyl-sn-glycerol 3-phosphate (12-methyl-tridecanoyl, iso-C14) + CoA  (cytosol)
   Genes: SOC_RS18260 and SOC_RS11255

81. isotetradecanoyl-1-acylglycerol-3-phosphate O-acyltransferase (ACOAAGPATI14), EC 2.3.1.51
   1-isotetradecanoyl-sn-glycerol 3-phosphate (12-methyl-tridecanoyl, iso-C14) + fa1coa,Iso-C14:0 CoA Isotetradecanoyl-CoA => CoA + H+ + 1,2-diisotetradecanoyl-sn-glycerol 3-phosphate (12-methyl-tridecanoyl, iso-C14)  (cytosol)
   Genes: SOC_RS15830

82. isotetradecanoyl-phosphatidate cytidylyltransferase (DASYNI14), EC 2.7.7.41
   CTP + H+ + 1,2-diisotetradecanoyl-sn-glycerol 3-phosphate (12-methyl-tridecanoyl, iso-C14) => CDP-1,2-diisotetradecanoylglycerol (12-methyl-tridecanoyl, iso-C14) + Diphosphate  (cytosol)
   Genes: SOC_RS15080

83. isotetradecanoyl-CDPdiacylglycerolsn-glycerol-3-phosphate 3-phosphatidyltransferase (PGSAI14), EC 2.7.8.5
   CDP-1,2-diisotetradecanoylglycerol (12-methyl-tridecanoyl, iso-C14) + Glycerol 3-phosphate => CMP + H+ + Phosphatidylglycerophosphate (12-methyltridecanoyl, iso-C14)  (cytosol)
   Genes: SOC_RS18420

84. isopentadecanoyl-glycerol-3-phosphate O-acyltransferase (G3PATI15), EC 2.3.1.15
   Glycerol 3-phosphate + H+ + fa3coa,Iso-C15:0 CoA Isopentadecanoyl-CoA => 1-isopentadecanoyl-sn-glycerol 3-phosphate (13-methyl-tetradecanoyl, iso-C15) + CoA  (cytosol)
   Genes: SOC_RS11255 and SOC_RS18260

85. isopentadecanoyl-1-acylglycerol-3-phosphate O-acyltransferase (ACOAAGPATI15), EC 2.3.1.51
   1-isopentadecanoyl-sn-glycerol 3-phosphate (13-methyl-tetradecanoyl, iso-C15) + fa3coa,Iso-C15:0 CoA Isopentadecanoyl-CoA => CoA + H+ + 1,2-diisopentadecanoyl-sn-glycerol 3-phosphate (13-methyl-tetradecanoyl, iso-C15)  (cytosol)
   Genes: SOC_RS15830

86. isopentadecanoyl-phosphatidate cytidylyltransferase (DASYNI15), EC 2.7.7.41
   CTP + H+ + 1,2-diisopentadecanoyl-sn-glycerol 3-phosphate (13-methyl-tetradecanoyl, iso-C15) => CDP-1,2-diisopentadecanoylglycerol (13-methyl-tetradecanoyl, iso-C15) + Diphosphate  (cytosol)
   Genes: SOC_RS15080

87. isopentadecanoyl-CDPdiacylglycerolsn-glycerol-3-phosphate 3-phosphatidyltransferase (PGSAI15), EC 2.7.8.5
   CDP-1,2-diisopentadecanoylglycerol (13-methyl-tetradecanoyl, iso-C15) + Glycerol 3-phosphate => CMP + H+ + Phosphatidylglycerophosphate (13-methyltetradecanoyl, iso-C15)  (cytosol)
   Genes: SOC_RS18420

88. isohexadecanoyl-glycerol-3-phosphate O-acyltransferase (G3PATI16), EC 2.3.1.15
   Glycerol 3-phosphate + H+ + fa6coa,Iso-C16:0 CoA Isohexadecanoyl-CoA => 1-isohexadecanoyl-sn-glycerol 3-phosphate (14-methyl-pentadecanoyl, iso-C16) + CoA  (cytosol)
   Genes: SOC_RS11255 and SOC_RS18260

89. isohexadecanoyl-1-acylglycerol-3-phosphate O-acyltransferase (ACOAAGPATI16), EC 2.3.1.51
   1-isohexadecanoyl-sn-glycerol 3-phosphate (14-methyl-pentadecanoyl, iso-C16) + fa6coa,Iso-C16:0 CoA Isohexadecanoyl-CoA => CoA + H+ + 1,2-diisohexadecanoyl-sn-glycerol 3-phosphate (14-methyl-pentadecanoyl, iso-C16)  (cytosol)
   Genes: SOC_RS15830

90. isohexadecanoyl-phosphatidate cytidylyltransferase (DASYNI16), EC 2.7.7.41
   CTP + H+ + 1,2-diisohexadecanoyl-sn-glycerol 3-phosphate (14-methyl-pentadecanoyl, iso-C16) => CDP-1,2-diisohexadecanoylglycerol (14-methyl-pentadecanoyl, iso-C16) + Diphosphate  (cytosol)
   Genes: SOC_RS15080

91. isohexadecanoyl-CDPdiacylglycerolsn-glycerol-3-phosphate 3-phosphatidyltransferase (PGSAI16), EC 2.7.8.5
   CDP-1,2-diisohexadecanoylglycerol (14-methyl-pentadecanoyl, iso-C16) + Glycerol 3-phosphate => CMP + H+ + Phosphatidylglycerophosphate (14-methylpentadecanoyl, iso-C16)  (cytosol)
   Genes: SOC_RS18420

92. isoheptadecanoyl-glycerol-3-phosphate O-acyltransferase (G3PATI17), EC 2.3.1.15
   Glycerol 3-phosphate + fa11coa, Iso-C17:0 CoA Isoheptadecanoyl-CoA => 1-isoheptadecanoyl-sn-glycerol 3-phosphate (15-methyl-hexadecanoyl, iso-C17) + CoA  (cytosol)
   Genes: SOC_RS11255 and SOC_RS18260

93. isoheptadecanoyl-1-acylglycerol-3-phosphate O-acyltransferase (ACOAAGPATI17), EC 2.3.1.51
   1-isoheptadecanoyl-sn-glycerol 3-phosphate (15-methyl-hexadecanoyl, iso-C17) + fa11coa, Iso-C17:0 CoA Isoheptadecanoyl-CoA => CoA + 1,2-diisoheptadecanoyl-sn-glycerol 3-phosphate (15-methyl-hexadecanoyl, iso-C17)  (cytosol)
   Genes: SOC_RS15830

94. isoheptadecanoyl-phosphatidate cytidylyltransferase (DASYNI17), EC 2.7.7.41
   CTP + H+ + 1,2-diisoheptadecanoyl-sn-glycerol 3-phosphate (15-methyl-hexadecanoyl, iso-C17) => CDP-1,2-diisoheptadecanoylglycerol (15-methyl-hexadecanoyl, iso-C17) + Diphosphate  (cytosol)
   Genes: SOC_RS15080

95. isoheptadecanoyl-CDPdiacylglycerolsn-glycerol-3-phosphate 3-phosphatidyltransferase (PGSAI17), EC 2.7.8.5
   CDP-1,2-diisoheptadecanoylglycerol (15-methyl-hexadecanoyl, iso-C17) + Glycerol 3-phosphate => CMP + H+ + Phosphatidylglycerophosphate (15-methyl-hexadecanoyl, iso-C17)  (cytosol)
   Genes: SOC_RS18420

96. isoheptadecanoyl-Phosphatidylglycerophosphate phosphohydrolase (PGPPI17), EC 3.1.3.27
   H2O + Phosphatidylglycerophosphate (15-methyl-hexadecanoyl, iso-C17) => Phosphatidylglycerol (15-methyl-hexadecanoyl, iso-C17) + phosphate  (cytosol)

97. isoheptadecanoyl-CDPdiacylglycerol-serine O-phosphatidyltransferase (PSSAI17), EC 2.7.8.8
   CDP-1,2-diisoheptadecanoylglycerol (15-methyl-hexadecanoyl, iso-C17) + L-serine => CMP + H+ + Phosphatidylserine (15-methyl-hexadecanoyl, iso-C17)  (cytosol)

98. isoheptadecanoyl-phosphatidylserine decarboxylase (PSDI17), EC 4.1.1.65
   H+ + Phosphatidylserine (15-methyl-hexadecanoyl, iso-C17) => CO2 + Phosphatidylethanolamine (15-methyl-hexadecanoyl, iso-C17)  (cytosol)

99. isoheptadecanoyl-phosphatidic acid phosphatase (PAI17P), EC 3.1.3.4
   H2O + 1,2-diisoheptadecanoyl-sn-glycerol 3-phosphate (15-methyl-hexadecanoyl, iso-C17) => 1,2-Diisoheptadecanoyl-sn-glycerol + phosphate  (cytosol)

100. isoheptadecanoyl-Diacylglycerol kinase (IHDGK), EC 2.7.1.107
   1,2-Diisoheptadecanoyl-sn-glycerol + ATP => ADP + H+ + 1,2-diisoheptadecanoyl-sn-glycerol 3-phosphate (15-methyl-hexadecanoyl, iso-C17)  (cytosol)
   Genes: SOC_RS14680

101. glycerol-3-phosphate cytidylyltransferase (G3PCT), EC 2.7.7.39
   CTP + Glycerol 3-phosphate + H+ => CDPglycerol + Diphosphate  (cytosol)
   Genes: SOC_RS09010

102. Glycerol-3-Phosphate Dehydrogenase (NAD) (G3PD1), EC 1.1.1.94
   Glycerol 3-phosphate + NAD+ <=> Dihydroxyacetone phosphate + H+ + NADH  (cytosol)
   Genes: SOC_RS11755

103. Alkaline Phosphatase (ALKP), EC 3.1.3.1
   Dihydroxyacetone phosphate + H2O => glycerone + phosphate  (cytosol)
   Genes: SOC_RS17595

104. glycerol-3-phosphate dehydrogenase (NADP) (G3PD2), EC 1.1.1.94
   Glycerol 3-phosphate + NADP+ => Dihydroxyacetone phosphate + H+ + NADPH  (cytosol)
   Genes: SOC_RS11755

105. glycerol 3 phosphate oxidase (G3PO), EC 1.1.3.21
   Glycerol 3-phosphate + O2 => Dihydroxyacetone phosphate + Hydrogen peroxide  (cytosol)
   Genes: SOC_RS12600

106. Phosphatidylserine syntase (n-C18:0) (PSSA180), EC 2.7.8.8
   CDP-1,2-dioctadecanoylglycerol + L-serine => CMP + H+ + phosphatidylserine (dioctadecanoyl, n-C18:0)  (cytosol)

107. Phosphatidylserine decarboxylase (n-C18:0) (PSD180), EC 4.1.1.65
   H+ + phosphatidylserine (dioctadecanoyl, n-C18:0) => CO2 + phosphatidylethanolamine (dioctadecanoyl, n-C18:0)  (cytosol)

108. diacylglycerol kinase (n-C12:0) (DAGK120), EC 2.7.1.107
   1,2-Diacyl-sn-glycerol (didodecanoyl, n-C12:0) + ATP => ADP + H+ + 1,2-didodecanoyl-sn-glycerol 3-phosphate  (cytosol)
   Genes: SOC_RS14680

109. diacylglycerol kinase (n-C14:0) (DAGK140), EC 2.7.1.107
   1,2-Diacyl-sn-glycerol (ditetradecanoyl, n-C14:0) + ATP => ADP + H+ + 1,2-ditetradecanoyl-sn-glycerol 3-phosphate  (cytosol)
   Genes: SOC_RS14680

110. diacylglycerol kinase (n-C14:1) (DAGK141), EC 2.7.1.107
   1,2-Diacyl-sn-glycerol (ditetradec-7-enoyl, n-C14:1) + ATP => ADP + H+ + 1,2-ditetradec-7-enoyl-sn-glycerol 3-phosphate  (cytosol)
   Genes: SOC_RS14680

111. diacylglycerol kinase (n-C16:0) (DAGK160), EC 2.7.1.107
   1,2-Diacyl-sn-glycerol (dihexadecanoyl, n-C16:0) + ATP => ADP + H+ + 1,2-dihexadecanoyl-sn-glycerol 3-phosphate  (cytosol)
   Genes: SOC_RS14680

112. diacylglycerol kinase (n-C16:1) (DAGK161), EC 2.7.1.107
   1,2-Diacyl-sn-glycerol (dihexadec-9-enoyl, n-C16:1) + ATP => ADP + H+ + 1,2-dihexadec-9-enoyl-sn-glycerol 3-phosphate  (cytosol)
   Genes: SOC_RS14680

113. diacylglycerol kinase (n-C18:1) (DAGK181), EC 2.7.1.107
   1,2-Diacyl-sn-glycerol (dioctadec-11-enoyl, n-C18:1) + ATP => ADP + H+ + 1,2-dioctadec-11-enoyl-sn-glycerol 3-phosphate  (cytosol)
   Genes: SOC_RS14680

114. Glycerophosphodiester Phosphodiesterase (Glycerophosphocholine) (GPDDA1), EC 3.1.4.2, 3.1.4.46
   sn-Glycero-3-phosphocholine + H2O => Choline + Glycerol 3-phosphate + H+  (cytosol)
   Genes: SOC_RS07030 or SOC_RS13755 or SOC_RS12490

115. anteisopentadecanoyl-Diacylglycerol kinase (IAPDGK), EC 2.7.1.107
   1,2-Dianteisopentadecanoyl-sn-glycerol + ATP => ADP + H+ + 1,2-dianteisopentadecanoyl-sn-glycerol 3-phosphate (12-methyl-tetradecanoyl, anteiso-C15)  (cytosol)
   Genes: SOC_RS14680

116. isohexadecanoyl-Diacylglycerol kinase (IHXDGK), EC 2.7.1.107
   1,2-Diisohexadecanoyl-sn-glycerol + ATP => ADP + H+ + 1,2-diisohexadecanoyl-sn-glycerol 3-phosphate (14-methyl-pentadecanoyl, iso-C16)  (cytosol)
   Genes: SOC_RS14680

117. isopentadecanoyl-Diacylglycerol kinase (IPDGK), EC 2.7.1.107
   1,2-Diisopentadecanoyl-sn-glycerol + ATP => ADP + H+ + 1,2-diisopentadecanoyl-sn-glycerol 3-phosphate (13-methyl-tetradecanoyl, iso-C15)  (cytosol)
   Genes: SOC_RS14680

118. isotetradecanoyl-Diacylglycerol kinase (ITDGK), EC 2.7.1.107
   1,2-Diisotetradecanoyl-sn-glycerol + ATP => ADP + H+ + 1,2-diisotetradecanoyl-sn-glycerol 3-phosphate (12-methyl-tridecanoyl, iso-C14)  (cytosol)
   Genes: SOC_RS14680

119. Lysophospholipase L1 (2-acylglycerophosphoethanolamine, n-C12:0) (LPLIPAL1E120), EC 3.1.1.5
   1-Acyl-sn-glycero-3-phosphoethanolamine (n-C12:0) + H2O => laurate + sn-Glycero-3-phosphoethanolamine + H+  (cytosol)
   Genes: SOC_RS04660

120. Glycerophosphodiester phosphodiesterase (Glycerophosphoethanolamine) (GPDDA2), EC 3.1.4.46
   sn-Glycero-3-phosphoethanolamine + H2O => Ethanolamine + Glycerol 3-phosphate + H+  (cytosol)
   Genes: SOC_RS07030 or SOC_RS13755 or SOC_RS12490

121. Lysophospholipase L1 (2-acylglycerophosphoethanolamine, n-C14:0) (LPLIPAL1E140), EC 3.1.1.5
   1-Acyl-sn-glycero-3-phosphoethanolamine (n-C14:0) + H2O => sn-Glycero-3-phosphoethanolamine + H+ + tetradecanoate (n-C14:0)  (cytosol)
   Genes: SOC_RS04660

122. Lysophospholipase L1 (2-acylglycerophosphoethanolamine, n-C14:1) (LPLIPAL1E141), EC 3.1.1.5
   1-Acyl-sn-glycero-3-phosphoethanolamine (n-C14:1) + H2O => sn-Glycero-3-phosphoethanolamine + H+ + tetradecenoate (n-C14:1)  (cytosol)
   Genes: SOC_RS04660

123. Lysophospholipase L1 (2-acylglycerophosphoethanolamine, n-C16:0) (LPLIPAL1E160), EC 3.1.1.5
   1-Acyl-sn-glycero-3-phosphoethanolamine (n-C16:0) + H2O => sn-Glycero-3-phosphoethanolamine + H+ + Hexadecanoate (n-C16:0)  (cytosol)
   Genes: SOC_RS04660

124. Lysophospholipase L1 (2-acylglycerophosphoethanolamine, n-C16:1) (LPLIPAL1E161), EC 3.1.1.5
   1-Acyl-sn-glycero-3-phosphoethanolamine (n-C16:1) + H2O => sn-Glycero-3-phosphoethanolamine + H+ + Hexadecenoate (n-C16:1)  (cytosol)
   Genes: SOC_RS04660

125. Lysophospholipase L1 (2-acylglycerophosphoethanolamine, n-C18:0) (LPLIPAL1E180), EC 3.1.1.5
   1-Acyl-sn-glycero-3-phosphoethanolamine (n-C18:0) + H2O => sn-Glycero-3-phosphoethanolamine + H+ + octadecanoate (n-C18:0)  (cytosol)
   Genes: SOC_RS04660

126. Lysophospholipase L1 (2-acylglycerophosphoethanolamine, n-C18:1) (LPLIPAL1E181), EC 3.1.1.5
   1-Acyl-sn-glycero-3-phosphoethanolamine (n-C18:1) + H2O => sn-Glycero-3-phosphoethanolamine + H+ + octadecenoate (n-C18:1)  (cytosol)
   Genes: SOC_RS04660

127. Lysophospholipase L1 (2-acylglycerophosphoglycerol, n-C12:0) (LPLIPAL1G120), EC 3.1.1.5
   1-Acyl-sn-glycero-3-phosphoglycerol (n-C12:0) + H2O => laurate + Glycerophosphoglycerol + H+  (cytosol)
   Genes: SOC_RS04660

128. Glycerophosphodiester phosphodiesterase (Glycerophosphoglycerol) (GPDDA4), EC 3.1.4.46
   Glycerophosphoglycerol + H2O => Glycerol 3-phosphate + Glycerol + H+  (cytosol)
   Genes: SOC_RS07030 or SOC_RS13755 or SOC_RS12490

129. Lysophospholipase L1 (2-acylglycerophosphoglycerol, n-C14:0) (LPLIPAL1G140), EC 3.1.1.5
   1-Acyl-sn-glycero-3-phosphoglycerol (n-C14:0) + H2O => Glycerophosphoglycerol + H+ + tetradecanoate (n-C14:0)  (cytosol)
   Genes: SOC_RS04660

130. Lysophospholipase L1 (2-acylglycerophosphoglycerol, n-C14:1) (LPLIPAL1G141), EC 3.1.1.5
   1-Acyl-sn-glycero-3-phosphoglycerol (n-C14:1) + H2O => Glycerophosphoglycerol + H+ + tetradecenoate (n-C14:1)  (cytosol)
   Genes: SOC_RS04660

131. Lysophospholipase L1 (2-acylglycerophosphoglycerol, n-C16:0) (LPLIPAL1G160), EC 3.1.1.5
   1-Acyl-sn-glycero-3-phosphoglycerol (n-C16:0) + H2O => Glycerophosphoglycerol + H+ + Hexadecanoate (n-C16:0)  (cytosol)
   Genes: SOC_RS04660

132. Lysophospholipase L1 (2-acylglycerophosphoglycerol, n-C16:1) (LPLIPAL1G161), EC 3.1.1.5
   1-Acyl-sn-glycero-3-phosphoglycerol (n-C16:1) + H2O => Glycerophosphoglycerol + H+ + Hexadecenoate (n-C16:1)  (cytosol)
   Genes: SOC_RS04660

133. Lysophospholipase L1 (2-acylglycerophosphoglycerol, n-C18:0) (LPLIPAL1G180), EC 3.1.1.5
   1-Acyl-sn-glycero-3-phosphoglycerol (n-C18:0) + H2O => Glycerophosphoglycerol + H+ + octadecanoate (n-C18:0)  (cytosol)
   Genes: SOC_RS04660

134. Lysophospholipase L1 (2-acylglycerophosphoglycerol, n-C18:1) (LPLIPAL1G181), EC 3.1.1.5
   1-Acyl-sn-glycero-3-phosphoglycerol (n-C18:1) + H2O => Glycerophosphoglycerol + H+ + octadecenoate (n-C18:1)  (cytosol)
   Genes: SOC_RS04660

135. Lysophospholipase L2 (2-acylglycerophosphotidate, n-C12:0) (LPLIPAL2A120), EC 3.1.1.5
   2-dodecanoyl-sn-glycerol 3-phosphate + H2O => laurate + Glycerol 3-phosphate + 2 H+  (cytosol)
   Genes: SOC_RS04660

136. Lysophospholipase L2 (2-acylglycerophosphotidate, n-C14:0) (LPLIPAL2A140), EC 3.1.1.5
   2-tetradecanoyl-sn-glycerol 3-phosphate + H2O => Glycerol 3-phosphate + 2 H+ + tetradecanoate (n-C14:0)  (cytosol)
   Genes: SOC_RS04660

137. Lysophospholipase L2 (2-acylglycerophosphotidate, n-C14:1) (LPLIPAL2A141), EC 3.1.1.5
   2-tetradec-7-enoyl-sn-glycerol 3-phosphate + H2O => Glycerol 3-phosphate + 2 H+ + tetradecenoate (n-C14:1)  (cytosol)
   Genes: SOC_RS04660

138. Lysophospholipase L2 (2-acylglycerophosphotidate, n-C16:0) (LPLIPAL2A160), EC 3.1.1.5
   2-hexadecanoyl-sn-glycerol 3-phosphate + H2O => Glycerol 3-phosphate + 2 H+ + Hexadecanoate (n-C16:0)  (cytosol)
   Genes: SOC_RS04660

139. Lysophospholipase L2 (2-acylglycerophosphotidate, n-C16:1) (LPLIPAL2A161), EC 3.1.1.5
   2-hexadec-9-enoyl-sn-glycerol 3-phosphate + H2O => Glycerol 3-phosphate + 2 H+ + Hexadecenoate (n-C16:1)  (cytosol)
   Genes: SOC_RS04660

140. Lysophospholipase L2 (2-acylglycerophosphotidate, n-C18:0) (LPLIPAL2A180), EC 3.1.1.5
   2-octadecanoyl-sn-glycerol 3-phosphate + H2O => Glycerol 3-phosphate + 2 H+ + octadecanoate (n-C18:0)  (cytosol)
   Genes: SOC_RS04660

141. Lysophospholipase L2 (2-acylglycerophosphotidate, n-C18:1) (LPLIPAL2A181), EC 3.1.1.5
   2-octadec-11-enoyl-sn-glycerol 3-phosphate + H2O => Glycerol 3-phosphate + 2 H+ + octadecenoate (n-C18:1)  (cytosol)
   Genes: SOC_RS04660

142. Lysophospholipase L2 (2-acylglycerophosphoethanolamine, n-C12:0) (LPLIPAL2E120), EC 3.1.1.5
   2-Acyl-sn-glycero-3-phosphoethanolamine (n-C12:0) + H2O => laurate + sn-Glycero-3-phosphoethanolamine + H+  (cytosol)
   Genes: SOC_RS04660

143. Lysophospholipase L2 (2-acylglycerophosphoethanolamine, n-C14:0) (LPLIPAL2E140), EC 3.1.1.5
   2-Acyl-sn-glycero-3-phosphoethanolamine (n-C14:0) + H2O => sn-Glycero-3-phosphoethanolamine + H+ + tetradecanoate (n-C14:0)  (cytosol)
   Genes: SOC_RS04660

144. Lysophospholipase L2 (2-acylglycerophosphoethanolamine, n-C14:1) (LPLIPAL2E141), EC 3.1.1.5
   2-Acyl-sn-glycero-3-phosphoethanolamine (n-C14:1) + H2O => sn-Glycero-3-phosphoethanolamine + H+ + tetradecenoate (n-C14:1)  (cytosol)
   Genes: SOC_RS04660

145. Lysophospholipase L2 (2-acylglycerophosphoethanolamine, n-C16:0) (LPLIPAL2E160), EC 3.1.1.5
   2-Acyl-sn-glycero-3-phosphoethanolamine (n-C16:0) + H2O => sn-Glycero-3-phosphoethanolamine + H+ + Hexadecanoate (n-C16:0)  (cytosol)
   Genes: SOC_RS04660

146. Lysophospholipase L2 (2-acylglycerophosphoethanolamine, n-C16:1) (LPLIPAL2E161), EC 3.1.1.5
   2-Acyl-sn-glycero-3-phosphoethanolamine (n-C16:1) + H2O => sn-Glycero-3-phosphoethanolamine + H+ + Hexadecenoate (n-C16:1)  (cytosol)
   Genes: SOC_RS04660

147. Lysophospholipase L2 (2-acylglycerophosphoethanolamine, n-C18:0) (LPLIPAL2E180), EC 3.1.1.5
   2-Acyl-sn-glycero-3-phosphoethanolamine (n-C18:0) + H2O => sn-Glycero-3-phosphoethanolamine + H+ + octadecanoate (n-C18:0)  (cytosol)
   Genes: SOC_RS04660

148. Lysophospholipase L2 (2-acylglycerophosphoethanolamine, n-C18:1) (LPLIPAL2E181), EC 3.1.1.5
   2-Acyl-sn-glycero-3-phosphoethanolamine (n-C18:1) + H2O => sn-Glycero-3-phosphoethanolamine + H+ + octadecenoate (n-C18:1)  (cytosol)
   Genes: SOC_RS04660

149. Lysophospholipase L2 (2-acylglycerophosphoglycerol, n-C12:0) (LPLIPAL2G120), EC 3.1.1.5
   2-Acyl-sn-glycero-3-phosphoglycerol (n-C12:0) + H2O => laurate + Glycerophosphoglycerol + H+  (cytosol)
   Genes: SOC_RS04660

150. Lysophospholipase L2 (2-acylglycerophosphoglycerol, n-C14:0) (LPLIPAL2G140), EC 3.1.1.5
   2-Acyl-sn-glycero-3-phosphoglycerol (n-C14:0) + H2O => Glycerophosphoglycerol + H+ + tetradecanoate (n-C14:0)  (cytosol)
   Genes: SOC_RS04660

151. Lysophospholipase L2 (2-acylglycerophosphoglycerol, n-C14:1) (LPLIPAL2G141), EC 3.1.1.5
   2-Acyl-sn-glycero-3-phosphoglycerol (n-C14:1) + H2O => Glycerophosphoglycerol + H+ + tetradecenoate (n-C14:1)  (cytosol)
   Genes: SOC_RS04660

152. Lysophospholipase L2 (2-acylglycerophosphoglycerol, n-C16:0) (LPLIPAL2G160), EC 3.1.1.5
   2-Acyl-sn-glycero-3-phosphoglycerol (n-C16:0) + H2O => Glycerophosphoglycerol + H+ + Hexadecanoate (n-C16:0)  (cytosol)
   Genes: SOC_RS04660

153. Lysophospholipase L2 (2-acylglycerophosphoglycerol, n-C16:1) (LPLIPAL2G161), EC 3.1.1.5
   2-Acyl-sn-glycero-3-phosphoglycerol (n-C16:1) + H2O => Glycerophosphoglycerol + H+ + Hexadecenoate (n-C16:1)  (cytosol)
   Genes: SOC_RS04660

154. Lysophospholipase L2 (2-acylglycerophosphoglycerol, n-C18:0) (LPLIPAL2G180), EC 3.1.1.5
   2-Acyl-sn-glycero-3-phosphoglycerol (n-C18:0) + H2O => Glycerophosphoglycerol + H+ + octadecanoate (n-C18:0)  (cytosol)
   Genes: SOC_RS04660

155. Lysophospholipase L2 (2-acylglycerophosphoglycerol, n-C18:1) (LPLIPAL2G181), EC 3.1.1.5
   2-Acyl-sn-glycero-3-phosphoglycerol (n-C18:1) + H2O => Glycerophosphoglycerol + H+ + octadecenoate (n-C18:1)  (cytosol)
   Genes: SOC_RS04660

Genes: SOC_RS16725, SOC_RS15830, SOC_RS17595, SOC_RS11100, SOC_RS06325, SOC_RS14680, SOC_RS15080, SOC_RS18260, SOC_RS11255, SOC_RS09010, SOC_RS11755, SOC_RS12600, SOC_RS09905, SOC_RS07560, SOC_RS18395, SOC_RS12605, SOC_RS07030, SOC_RS13755, SOC_RS12490, SOC_RS04660, SOC_RS18420